beta-Alanine metabolism in Escherichia coli O139:H28 (strain E24377A / ETEC)
Subsystem of Path2Models BMID000000141502, a genome-scale metabolic model of Escherichia coli O139:H28 (strain E24377A / ETEC). It holds 12 reactions and 21 genes.
The model assigns no subsystems; reactions are grouped by the KEGG pathway of their KEGG reaction, so a group may be only a fragment of its pathway. Arrows are two-way because the pipeline did not curate directions.

1. S-adenosylmethioninamine:spermidine 3-aminopropyltransferase (MNXR4895_i), EC 2.5.1.16, 2.5.1.22
   H(+) + 5'-S-methyl-5'-thioadenosine + spermine(4+) <-> spermidine(3+) + S-adenosylmethioninaminium  (intracellular)
   Genes: EcE24377A_0123

2. 3-Hydroxypropionyl-CoA hydro-lyase (MNXR4458_i), EC 4.2.1.116, 4.2.1.17
   H2O + acryloyl-CoA(4-) <-> 3-hydroxypropanoyl-CoA(4-)  (intracellular)
   Genes: EcE24377A_1578 or EcE24377A_2637 or EcE24377A_4365

3. beta-alanine:2-oxoglutarate aminotransferase (MNXR32735_i), EC 2.6.1.19, 2.6.1.55
   3-oxopropanoate + L-glutamate <-> beta-alanine zwitterion + 2-oxoglutarate  (intracellular)
   Genes: EcE24377A_1512 or EcE24377A_2942 or MetaCyc_GH7P_1500_MONOMER or MetaCyc_GH7P_2926_MONOMER

4. (R)-Pantoate:beta-alanine ligase (AMP-forming) (MNXR4088_i), EC 6.3.2.1
   H(+) + diphosphate(3-) + AMP + (R)-pantothenate <-> beta-alanine zwitterion + ATP + (R)-pantoate  (intracellular)
   Genes: EcE24377A_0136 or MetaCyc_GH7P_135_MONOMER

5. L-aspartate 1-carboxy-lyase (beta-alanine-forming) (MNXR855_i), EC 4.1.1.11, 4.1.1.15
   H(+) + L-aspartate(1-) <-> CO(2) + beta-alanine zwitterion  (intracellular)
   Genes: EcE24377A_1682 or EcE24377A_4005 or EcE24377A_0133 or MetaCyc_GH7P_132_MONOMER

6. L-Alanine:3-oxopropanoate aminotransferase (MNXR738_i), EC 2.6.1.18
   3-oxopropanoate + L-alanine zwitterion <-> beta-alanine zwitterion + pyruvate  (intracellular)
   Genes: EcE24377A_1512 or EcE24377A_2942

7. N-Carbamoyl-beta-alanine amidohydrolase (MNXR5290_i), EC 3.5.1.6
   2 H(+) + H2O + N-carbamoyl-beta-alaninate <-> CO(2) + beta-alanine zwitterion + NH4(+)  (intracellular)

8. primary-amine oxidase (MNXR17_i), EC 1.4.3.21, 1.4.3.22, 1.4.3.6
   H2O + propane-1,3-diamine + dioxygen <-> NH4(+) + hydrogen peroxide + 3-ammoniopropanal  (intracellular)
   Genes: EcE24377A_1571

9. 5,6-Dihydrouracil:NADP+ oxidoreductase (MNXR1810_i), EC 1.3.1.1, 1.3.1.2
   H(+) + uracil + NADPH <-> NADP(+) + 5,6-dihydrouracil  (intracellular)

10. 5,6-Dihydrouracil amidohydrolase (MNXR1580_i), EC 3.5.2.2
   H2O + 5,6-dihydrouracil <-> H(+) + N-carbamoyl-beta-alaninate  (intracellular)
   Genes: EcE24377A_3198 or MetaCyc_GH7P_3181_MONOMER

11. 5,6-Dihydrouracil:NAD+ oxidoreductase (MNXR5810_i), EC 1.3.1.1
   H(+) + NADH(2-) + uracil <-> 5,6-dihydrouracil + NAD(+)  (intracellular)
   Genes: MetaCyc_GH7P_2425_MONOMER

12. 4-aminobutanal:NAD+ 1-oxidoreductase (MNXR337_i), EC 1.2.1.-, 1.2.1.19, 1.2.1.3
   H2O + 4-ammoniobutanal + NAD(+) <-> 2 H(+) + NADH(2-) + 4-aminobutanoate  (intracellular)
   Genes: EcE24377A_1624 or MetaCyc_GH7P_1611_MONOMER or MetaCyc_GH7P_1498_MONOMER

Genes: EcE24377A_3198, MetaCyc_GH7P_3181_MONOMER, EcE24377A_1624, MetaCyc_GH7P_1611_MONOMER, MetaCyc_GH7P_1498_MONOMER, EcE24377A_0123, EcE24377A_1578, EcE24377A_2637, EcE24377A_4365, EcE24377A_1512, EcE24377A_2942, MetaCyc_GH7P_1500_MONOMER, MetaCyc_GH7P_2926_MONOMER, EcE24377A_0136, MetaCyc_GH7P_135_MONOMER, EcE24377A_1682, EcE24377A_4005, EcE24377A_0133, MetaCyc_GH7P_132_MONOMER, EcE24377A_1571, MetaCyc_GH7P_2425_MONOMER